Alanine, aspartate and glutamate metabolism in Streptomyces coelicolor A3(2)
Subsystem of model (kaist-sbml/gem), a genome-scale metabolic model of Streptomyces coelicolor A3(2). It holds 16 reactions and 24 genes.

1. L-alanine dehydrogenase (ALAD_L), EC 1.4.1.1
   Nicotinamide adenine dinucleotide + H2O + L-Alanine -> Pyruvate + Nicotinamide adenine dinucleotide - reduced + Ammonium + H+  (cytoplasm)
   Genes: SCO1773

2. 3-Aminopropanoate:2-oxoglutarate aminotransferase (APAT2r)
   beta-Alanine + 2-Oxoglutarate <-> Malonate semialdehyde + L-Glutamate  (cytoplasm)
   Genes: SCO5676 or SCO7034 or SCO3622

3. aspartate transaminase (ASPTA), EC 2.6.1.1
   L-Aspartate + 2-Oxoglutarate <-> L-Glutamate + Oxaloacetate  (cytoplasm)
   Genes: SCO4645 or SCO3658

4. Glutamate Decarboxylase (GLUDC), EC 4.1.1.15
   H+ + L-Glutamate -> 4-Aminobutanoate + CO2  (cytoplasm)
   Genes: SCO3416

5. 4-aminobutyrate transaminase (ABTA), EC 2.6.1.19
   4-Aminobutanoate + 2-Oxoglutarate -> L-Glutamate + Succinic semialdehyde  (cytoplasm)
   Genes: SCO5676 or SCO7034

6. glutamate dehydrogenase (NAD, irreversible) (GLUDxi), EC 1.4.1.2, 1.4.1.3, 1.4.1.4
   Nicotinamide adenine dinucleotide + H2O + L-Glutamate -> 2-Oxoglutarate + Nicotinamide adenine dinucleotide - reduced + Ammonium + H+  (cytoplasm)
   Genes: SCO2999

7. glutamate dehydrogenase (NADP, irreversible) (GLUDyi)
   Nicotinamide adenine dinucleotide phosphate - reduced + 2-Oxoglutarate + Ammonium + H+ -> H2O + L-Glutamate + Nicotinamide adenine dinucleotide phosphate  (cytoplasm)
   Genes: SCO4683

8. glutamine synthetase (GLNS), EC 6.3.1.2
   Ammonium + ATP + L-Glutamate -> Phosphate + L-Glutamine + ADP + H+  (cytoplasm)
   Genes: SCO2198 or SCO2210

9. asparagine synthase (glutamine-hydrolysing) (ASNS1), EC 6.3.5.4
   ATP + L-Aspartate + H2O + L-Glutamine -> AMP + L-Asparagine + H+ + L-Glutamate + Diphosphate  (cytoplasm)
   Genes: SCO0386

10. L-asparaginase (ASNN), EC 3.5.1.1, 3.5.1.38, 3.5.5.4
   L-Asparagine + H2O -> L-Aspartate + Ammonium  (cytoplasm)

11. L-aspartate oxidase (ASPO1), EC 1.4.3.16, 1.4.3.2
   O2 + L-Aspartate + H2O -> Ammonium + Oxaloacetate + Hydrogen peroxide  (cytoplasm)
   Genes: SCO3382

12. carbamoyl-phosphate synthase (glutamine-hydrolysing) (CBPS), EC 6.3.5.5
   2 ATP + Bicarbonate + H2O + L-Glutamine -> Carbamoyl phosphate + Phosphate + 2 ADP + L-Glutamate + 2 H+  (cytoplasm)
   Genes: SCO1483 and SCO1484

13. glutamine-fructose-6-phosphate transaminase (GF6PTA), EC 2.6.1.16
   D-Fructose 6-phosphate + L-Glutamine -> D-Glucosamine 6-phosphate + L-Glutamate  (cytoplasm)
   Genes: SCO2789 or SCO4740

14. glutaminase (GLUN), EC 1.4.1.13, 1.4.7.1, 3.5.1.2
   L-Glutamine + H2O -> Ammonium + L-Glutamate  (cytoplasm)
   Genes: SCO7049

15. glutamate synthase (NADH2) (GLUSx), EC 1.4.1.14
   2-Oxoglutarate + Nicotinamide adenine dinucleotide - reduced + L-Glutamine + H+ -> Nicotinamide adenine dinucleotide + 2 L-Glutamate  (cytoplasm)
   Genes: SCO1977 or (SCO2025 and SCO2026)

16. succinate-semialdehyde dehydrogenase (NADP) (SSALy), EC 1.2.1.16, 1.2.1.79
   Nicotinamide adenine dinucleotide phosphate + Succinic semialdehyde + H2O -> Succinate + Nicotinamide adenine dinucleotide phosphate - reduced + 2 H+  (cytoplasm)
   Genes: SCO1204 or SCO4780 or SCO7035

Genes: SCO1773, SCO5676, SCO7034, SCO3622, SCO0386, SCO3382, SCO4645, SCO3658, SCO1483, SCO1484, SCO1204, SCO4780, SCO7035, SCO2789, SCO4740, SCO3416, SCO2999, SCO4683, SCO7049, SCO2198, SCO2210, SCO1977, SCO2025, SCO2026